Organism: Mitsuokella multacida
Category: Metabolite Pathway / Metabolic
Propagated by homology from SMP0653518

Summary
The metabolism of 1-Acyl-sn-glycero-3-phosphoethanolamine compounds represents a tightly coordinated sequence of biosynthetic and degradative processes that connect lipid metabolism with central carbon pathways such as glycolysis. The pathway typically begins with the formation of glycerol 3-phosphate, generated through the NADPH-dependent reduction of dihydroxyacetone phosphate (DHAP) by glycerol-3-phosphate dehydrogenase, linking the lipid pathway to glycolytic intermediates. This glycerol 3-phosphate then serves as a foundational scaffold for phospholipid biosynthesis. In the first acylation step, glycerol-3-phosphate acyltransferase transfers an acyl group from a corresponding acyl-CoA (such as lauroyl-, myristoyl-, or palmitoyl-CoA) to the sn-1 position, producing a lysophosphatidic acid (LysoPA) species. A second acyl chain, typically unsaturated, is added at the sn-2 position by 1-acylglycerol-3-phosphate O-acyltransferase, forming a fully acylated phosphatidic acid (PA). This PA is then activated by CDP-diglyceride synthetase using cytidine triphosphate (CTP) to yield CDP-diacylglycerol (CDP-DG), a key intermediate in the biosynthesis of phospholipids. Through the action of phosphatidylserine synthase, L-serine is incorporated to form phosphatidylserine (PS), which is subsequently decarboxylated by phosphatidylserine decarboxylase to produce phosphatidylethanolamine (PE). This PE can then undergo N-acylation of its ethanolamine headgroup, catalyzed by phospholipase A1, which transfers an additional acyl group (often saturated) from an acyl-CoA to form 1-Acyl-sn-glycero-3-phosphoethanolamine (N-acyl-PE). At this point, the N-acyl-PE molecule may function as a membrane-associated signaling or structural lipid. However, it can also be routed back into central metabolism. Glycerophosphoryl diester phosphodiesterase hydrolyzes the compound to yield 1-acyl-sn-glycerol 3-phosphate, ethanolamine, and a proton. The liberated ethanolamine is further catabolized by ethanolamine ammonia-lyase, which converts it into acetaldehyde and ammonia. Acetaldehyde is then oxidized by acetaldehyde dehydrogenase in the presence of NAD⁺ and Coenzyme A to form acetyl-CoA, a core metabolic intermediate that feeds directly into the TCA cycle or glycolysis via the acetyl-CoA.

Pathway: 2-Acyl-sn-glycero-3-phosphoethanolamine (N-C16:0) metabolism (SMP0685982)